Reactions with no subsystem in an organism or community that the file does not name (part 2 of 2)
Subsystem of Core_model_1_0_0_alpha (Subasree514/Flux_Simulations), a genome-scale metabolic model of an organism or community that the file does not name. It holds 341 reactions.

- PPi + H2O => H+ + 2 Pi in the plastid. INORGPYROPHOSPHAT-RXN:Inorganic pyrophosphatase (EC 3.6.1.1), no gene assigned.
- H2O + PPi => H+ + 2 Pi in the peroxisome. INORGPYROPHOSPHAT-RXN:Inorganic pyrophosphatase (EC 3.6.1.1), no gene assigned.
- ISOBUTYRYL-COA [mitochondrion] <=> ISOBUTYRYL-COA [cytoplasm]. ISOBUTYRYL-COA_mc, no gene assigned.
- ISOBUTYRYL-COA [peroxisome] <=> ISOBUTYRYL-COA [cytoplasm]. ISOBUTYRYL-COA_xc, no gene assigned.
- KI [extracellular] + H+ [extracellular] => H+ [cytoplasm] + KI [cytoplasm]. K_ec, no gene assigned.
- KI [cytoplasm] + H+ [vacuole] => H+ [cytoplasm] + KI [vacuole]. K_rev_vc, no gene assigned.
- L-Leucine [mitochondrion] <=> L-Leucine [cytoplasm]. LEU_mc, no gene assigned.
- H+ [vacuole] + L-Leucine [cytoplasm] => L-Leucine [vacuole] + H+ [cytoplasm]. LEU_PROTON_vc, no gene assigned.
- H+ [vacuole] + L-Leucine [vacuole] => H+ [cytoplasm] + L-Leucine [cytoplasm]. LEU_PROTON_rev_vc, no gene assigned.
- L-Leucine [plastid] <=> L-Leucine [cytoplasm]. LEU_pc, no gene assigned.
- METHYLENE-THF [mitochondrion] <=> METHYLENE-THF [cytoplasm]. METHYLENE_THF_mc, no gene assigned.
- METHYLENE-THF [plastid] <=> METHYLENE-THF [cytoplasm]. METHYLENE_THF_pc, no gene assigned.
- L-Methionine [plastid] <=> L-Methionine [cytoplasm]. MET_pc, no gene assigned.
- H+ [vacuole] + L-Methionine [cytoplasm] => L-Methionine [vacuole] + H+ [cytoplasm]. MET_PROTON_vc, no gene assigned.
- H+ [vacuole] + L-Methionine [vacuole] => H+ [cytoplasm] + L-Methionine [cytoplasm]. MET_PROTON_rev_vc, no gene assigned.
- MGII [extracellular] => MGII [cytoplasm]. Mg_ec, no gene assigned.
- 2 H+ [vacuole] + MGII [cytoplasm] => 2 H+ [cytoplasm] + MGII [vacuole]. MG2_rev_vc, no gene assigned.
- NH3 [extracellular] => NH3 [cytoplasm]. NH4_ec, no gene assigned.
- NH3 [mitochondrion] <=> NH3 [cytoplasm]. NH4_mc, no gene assigned.
- NH3 [plastid] <=> NH3 [cytoplasm]. NH4_pc, no gene assigned.
- NH3 [vacuole] <=> NH3 [cytoplasm]. NH4_vc, no gene assigned.
- Nitrate [extracellular] + 2 H+ [extracellular] => 2 H+ [cytoplasm] + Nitrate [cytoplasm]. Nitrate_ec, no gene assigned.
- H+ [vacuole] + 2 Nitrate [cytoplasm] => 2 Nitrate [vacuole] + H+ [cytoplasm]. NITRATE_PROTON_rev_vc, no gene assigned.
- Nitrate [vacuole] => Nitrate [cytoplasm]. NITRATE_vc, no gene assigned.
- OXYGEN-MOLECULE [extracellular] <=> OXYGEN-MOLECULE [cytoplasm]. O2_ec, no gene assigned.
- OXYGEN-MOLECULE [mitochondrion] <=> OXYGEN-MOLECULE [cytoplasm]. O2_mc, no gene assigned.
- OXYGEN-MOLECULE [plastid] <=> OXYGEN-MOLECULE [cytoplasm]. O2_pc, no gene assigned.
- OXYGEN-MOLECULE [peroxisome] <=> OXYGEN-MOLECULE [cytoplasm]. O2_xc, no gene assigned.
- Palmitate [plastid] <=> Palmitate [cytoplasm]. PALMITATE_pc, no gene assigned.
- Palmitate [peroxisome] <=> Palmitate [cytoplasm]. PALMITATE_xc, no gene assigned.
- PHOSPHO-ENOL-PYRUVATE [plastid] + Pi [cytoplasm] <=> Pi [plastid] + PHOSPHO-ENOL-PYRUVATE [cytoplasm]. PEP_Pi_pc, no gene assigned.
- L-Phenylalanine [plastid] <=> L-Phenylalanine [cytoplasm]. PHE_pc, no gene assigned.
- H+ [vacuole] + L-Phenylalanine [cytoplasm] => L-Phenylalanine [vacuole] + H+ [cytoplasm]. PHE_PROTON_vc, no gene assigned.
- H+ [vacuole] + L-Phenylalanine [vacuole] => L-Phenylalanine [cytoplasm] + H+ [cytoplasm]. PHE_PROTON_rev_vc, no gene assigned.
- PHOSPHORYL-CHOLINE [mitochondrion] <=> PHOSPHORYL-CHOLINE [cytoplasm]. PHOSPHORYL-CHOLINE_mc, no gene assigned.
- PHOSPHORYL-ETHANOLAMINE [mitochondrion] <=> PHOSPHORYL-ETHANOLAMINE [cytoplasm]. PHOSPHORYL-ETHANOLAMINE_mc, no gene assigned.
- PROPIONYL-COA [mitochondrion] <=> PROPIONYL-COA [cytoplasm]. PROPIONYL-COA_mc, no gene assigned.
- PROPIONYL-COA [peroxisome] <=> PROPIONYL-COA [cytoplasm]. PROPIONYL-COA_xc, no gene assigned.
- PPi [cytoplasm] + H2O [cytoplasm] => H+ [vacuole] + 2 Pi [cytoplasm]. PROTON_PPi_rev_vc, no gene assigned.
- H+ [mitochondrion] + Pyruvate [mitochondrion] <=> H+ [cytoplasm] + Pyruvate [cytoplasm]. PYRUVATE_PROTON_mc, no gene assigned.
- Pyruvate [plastid] <=> Pyruvate [cytoplasm]. PYRUVATE_pc, no gene assigned.
- Photon [extracellular] => Photon [plastid]. Photon_ep, no gene assigned.
- Pi [mitochondrion] + H+ [mitochondrion] <=> H+ [cytoplasm] + Pi [cytoplasm]. Pi_PROTON_mc, no gene assigned.
- 3 H+ [extracellular] + Pi [extracellular] => 3 H+ [cytoplasm] + Pi [cytoplasm]. Pi_ec, no gene assigned.
- Pi [peroxisome] <=> Pi [cytoplasm]. Pi_xc, no gene assigned.
- H+ [cytoplasm] + UBIQUINONE [mitochondrion innermembrane interacting with inter membrane space] + NADPH [cytoplasm] => UBIQUINOL [mitochondrion innermembrane interacting with inter membrane space] + NADP [cytoplasm]. RXN0-5330:NADH dehydrogenase (ubiquinone) (EC 1.6.5.-), no gene assigned.
- H+ [mitochondrion] + NADPH [mitochondrion] + UBIQUINONE [mitochondrion innermembrane interacting with inter membrane space] => UBIQUINOL [mitochondrion innermembrane interacting with inter membrane space] + NADP [mitochondrion]. RXN0-5330:NADH dehydrogenase (ubiquinone) (EC 1.6.5.-), no gene assigned.
- H+ [mitochondrion] + NADPH [mitochondrion] + UBIQUINONE [mitochondrion innermembrane interacting with cristal space] => UBIQUINOL [mitochondrion innermembrane interacting with cristal space] + NADP [mitochondrion]. RXN0-5330:NADH dehydrogenase (ubiquinone) (EC 1.6.5.-), no gene assigned.
- H+ [mitochondrion] + UBIQUINONE [mitochondrion innermembrane interacting with inter membrane space] + NADH [mitochondrion] => UBIQUINOL [mitochondrion innermembrane interacting with inter membrane space] + NAD [mitochondrion]. RXN0-5330:NADH dehydrogenase (ubiquinone) (EC 1.6.5.-), no gene assigned.
- H+ [mitochondrion] + UBIQUINONE [mitochondrion innermembrane interacting with cristal space] + NADH [mitochondrion] => UBIQUINOL [mitochondrion innermembrane interacting with cristal space] + NAD [mitochondrion]. RXN0-5330:NADH dehydrogenase (ubiquinone) (EC 1.6.5.-), no gene assigned.
- GDP-D-GLUCOSE + Pi => H+ + GLC-1-P + GDP in the cytoplasm. RXN-12486, no gene assigned.
- MALTOSE [plastid] => MALTOSE [cytoplasm]. RXN_14351_pc, no gene assigned.
- MALTOSE [cytoplasm] => Maltose [extracellular]. Maltose transport, no gene assigned.
- Glyoxalate + L-Serine => OH-PYR + Glycine in the peroxisome. SERINE-GLYOXYLATE-AMINOTRANSFERASE-RXN:Serine--glyoxylate aminotransferase (EC 2.6.1.45), no gene assigned.
- L-Serine [mitochondrion] <=> L-Serine [cytoplasm]. SER_mc, no gene assigned.
- H+ [vacuole] + L-Serine [cytoplasm] => L-Serine [vacuole] + H+ [cytoplasm]. SER_PROTON_vc, no gene assigned.
- H+ [vacuole] + L-Serine [vacuole] => L-Serine [cytoplasm] + H+ [cytoplasm]. SER_PROTON_rev_vc, no gene assigned.
- L-Serine [plastid] <=> L-Serine [cytoplasm]. SER_pc, no gene assigned.
- L-Serine [peroxisome] <=> L-Serine [cytoplasm]. SER_xc, no gene assigned.
- Sulfate [extracellular] + 3 H+ [extracellular] => 3 H+ [cytoplasm] + Sulfate [cytoplasm]. SO4_ec, no gene assigned.
- Sulfate [plastid] <=> Sulfate [cytoplasm]. SO4_pc, no gene assigned.
- Tetrahydrofolate [mitochondrion] <=> Tetrahydrofolate [cytoplasm]. THF_mc, no gene assigned.
- Tetrahydrofolate [plastid] <=> Tetrahydrofolate [cytoplasm]. THF_pc, no gene assigned.
- L-Threonine [plastid] <=> L-Threonine [cytoplasm]. THR_pc, no gene assigned.
- H+ [vacuole] + L-Threonine [cytoplasm] => L-Threonine [vacuole] + H+ [cytoplasm]. THR_PROTON_vc, no gene assigned.
- L-Threonine [vacuole] + H+ [vacuole] => H+ [cytoplasm] + L-Threonine [cytoplasm]. THR_PROTON_rev_vc, no gene assigned.
- L-Tryptophan [plastid] <=> L-Tryptophan [cytoplasm]. TRP_pc, no gene assigned.
- H+ [vacuole] + L-Tryptophan [cytoplasm] => H+ [cytoplasm] + L-Tryptophan [vacuole]. TRP_PROTON_vc, no gene assigned.
- H+ [vacuole] + L-Tryptophan [vacuole] => L-Tryptophan [cytoplasm] + H+ [cytoplasm]. TRP_PROTON_rev_vc, no gene assigned.
- L-Tyrosine [plastid] <=> L-Tyrosine [cytoplasm]. TYR_pc, no gene assigned.
- H+ [vacuole] + L-Tyrosine [cytoplasm] => L-Tyrosine [vacuole] + H+ [cytoplasm]. TYR_PROTON_vc, no gene assigned.
- H+ [vacuole] + L-Tyrosine [vacuole] => H+ [cytoplasm] + L-Tyrosine [cytoplasm]. TYR_PROTON_rev_vc, no gene assigned.
- Urea [mitochondrion] <=> Urea [cytoplasm]. UREA_mc, no gene assigned.
- L-Valine [mitochondrion] <=> L-Valine [cytoplasm]. VAL_mc, no gene assigned.
- H+ [vacuole] + L-Valine [cytoplasm] => L-Valine [vacuole] + H+ [cytoplasm]. VAL_PROTON_vc, no gene assigned.
- H+ [vacuole] + L-Valine [vacuole] => H+ [cytoplasm] + L-Valine [cytoplasm]. VAL_PROTON_rev_vc, no gene assigned.
- L-Valine [plastid] <=> L-Valine [cytoplasm]. VAL_pc, no gene assigned.
- H2O [vacuole] <=> H2O [cytoplasm]. WATER_vc, no gene assigned.
- XYLULOSE-5-PHOSPHATE [plastid] + Pi [cytoplasm] <=> XYLULOSE-5-PHOSPHATE [cytoplasm] + Pi [plastid]. X5P_Pi_pc, no gene assigned.
- Protein tranlocation cost + Protein polymerisation cost + H2O + Protein processing cost + Charged ALA tRNAs => 2 H+ + ALA_tRNAs + pALA in the cytoplasm. pALA_biomass, no gene assigned.
- Charged ARG tRNAs + Protein polymerisation cost + Protein tranlocation cost + H2O + Protein processing cost => ARG_tRNAs + 2 H+ + pARG in the cytoplasm. pARG_biomass, no gene assigned.
- Protein tranlocation cost + Protein polymerisation cost + Protein processing cost + H2O + Charged ASN tRNAs => 2 H+ + ASN_tRNAs + pASN in the cytoplasm. pASN_biomass, no gene assigned.
- Charged ASP tRNAs + Protein tranlocation cost + Protein polymerisation cost + H2O + Protein processing cost => 2 H+ + pASP + ASP_tRNAs in the cytoplasm. pASP_biomass, no gene assigned.
- Charged CYS tRNAs + Protein tranlocation cost + H2O + Protein polymerisation cost + Protein processing cost => 2 H+ + Charged CYS tRNAs + pCYS in the cytoplasm. pCYS_biomass, no gene assigned.
- Protein tranlocation cost + Protein polymerisation cost + H2O + Protein processing cost + Charged GLN tRNAs => 2 H+ + pGLN + GLN_tRNAs in the cytoplasm. pGLN_biomass, no gene assigned.
- Charged GLT tRNAs + Protein tranlocation cost + Protein polymerisation cost + H2O + Protein processing cost => 2 H+ + pGLU + GLT_tRNAs in the cytoplasm. pGLU_biomass, no gene assigned.
- Charged GLY tRNAs + Protein polymerisation cost + Protein tranlocation cost + H2O + Protein processing cost => 2 H+ + GLY_tRNAs + pGLY in the cytoplasm. pGLY_biomass, no gene assigned.
- H2O + Protein tranlocation cost + Protein polymerisation cost + Protein processing cost + Charged HIS tRNAs => 2 H+ + HIS_tRNAs + pHIS in the cytoplasm. pHIS_biomass, no gene assigned.
- Charged ILE tRNAs + H2O + Protein tranlocation cost + Protein processing cost + Protein polymerisation cost => 2 H+ + pILE + ILE_tRNAs in the cytoplasm. pILE_biomass, no gene assigned.
- Charged LEU tRNAs + Protein polymerisation cost + Protein tranlocation cost + H2O + Protein processing cost => 2 H+ + LEU_tRNAs + pLEU in the cytoplasm. pLEU_biomass, no gene assigned.
- Charged LYS tRNAs + Protein tranlocation cost + H2O + Protein processing cost + Protein polymerisation cost => 2 H+ + LYS_tRNAs + pLYS in the cytoplasm. pLYS_biomass, no gene assigned.
- Protein tranlocation cost + Charged MET tRNAs + Protein polymerisation cost + H2O + Protein processing cost => 2 H+ + pMET + MET_tRNAs in the cytoplasm. pMET_biomass, no gene assigned.
- Charged PHE tRNAs + Protein tranlocation cost + H2O + Protein polymerisation cost + Protein processing cost => 2 H+ + pPHE + PHE_tRNAs in the cytoplasm. pPHE_biomass, no gene assigned.
- Charged PRO tRNAs + Protein tranlocation cost + Protein polymerisation cost + Protein processing cost + H2O => 2 H+ + pPRO + Charged PRO tRNAs in the cytoplasm. pPRO_biomass, no gene assigned.
- Protein tranlocation cost + Protein processing cost + H2O + Protein polymerisation cost + Charged SER tRNAs => 2 H+ + pSER + SER_tRNAs in the cytoplasm. pSER_biomass, no gene assigned.
- Protein tranlocation cost + H2O + Protein processing cost + Charged THR tRNAs + Protein polymerisation cost => 2 H+ + THR_tRNAs + pTHR in the cytoplasm. pTHR_biomass, no gene assigned.
- Charged TRP tRNAs + Protein tranlocation cost + H2O + Protein processing cost + Protein polymerisation cost => 2 H+ + Charged TRP tRNAs + pTRP in the cytoplasm. pTRP_biomass, no gene assigned.
- Charged TYR tRNAs + Protein polymerisation cost + Protein tranlocation cost + H2O + Protein processing cost => 2 H+ + TYR_tRNAs + pTYR in the cytoplasm. pTYR_biomass, no gene assigned.
- H2O + Protein polymerisation cost + Protein tranlocation cost + Charged VAL tRNAs + Protein processing cost => 2 H+ + pVAL + VAL_tRNAs in the cytoplasm. pVAL_biomass, no gene assigned.
- CAFFEOYL-COA + S-ADENOSYLMETHIONINE => FERULOYL-COA + ADENOSYL-HOMO-CYS + H+ in the cytoplasm. 2.1.1.104-caffeoyl-CoA O-methyltransferase, no gene assigned.
- DELTA3-ISOPENTENYL-PP [cytoplasm] <=> DELTA3-ISOPENTENYL-PP [plastid]. isopentenyl pyrophosphate transporter, no gene assigned.
- L-1-PHOSPHATIDYL-ETHANOLAMINE [endoplasmic reticulum] => L-1-PHOSPHATIDYL-ETHANOLAMINE [cytoplasm]. L_1_PHOSPHATIDYL_ETHANOLAMINE_rc, no gene assigned.
- L-1-PHOSPHATIDYL-ETHANOLAMINE [cytoplasm] => L-1-PHOSPHATIDYL-ETHANOLAMINE [mitochondrion]. L_1_PHOSPHATIDYL_ETHANOLAMINE_mc, no gene assigned.
- L-galactono-1,4-lactone [cytoplasm] => L-galactono-1,4-lactone [mitochondrion]. L-galactono-1,4-lactone transporter, no gene assigned.
- L-Ascorbate [mitochondrion] => L-Ascorbate [cytoplasm]. ASCORBATE transporter, no gene assigned.
- L-Ascorbate [cytoplasm] => L-Ascorbate [plastid]. ASCORBATE transporter, no gene assigned.
- Gamma-glutamylcysteine [plastid] => Gamma-glutamylcysteine [cytoplasm]. Gamma-glutamylcysteine transporter, no gene assigned.
- GSH [cytoplasm] => GSH [mitochondrion]. Glutathione transporter, no gene assigned.
- 2 Hydroxyl Radical + CTP => 5-hydroxycytidine triphosphate + H2O in the mitochondrion. ctp:oh_rad, no gene assigned.
- 2 Hydroxyl Radical + CTP => 5-hydroxycytidine triphosphate + H2O in the plastid. ctp:oh_rad, no gene assigned.
- 2 Hydroxyl Radical + dATP => 2-hydroxy-2-deoxyadenosine 5-triphosphate + H2O in the plastid. datp:oh_rad, no gene assigned.
- 2 Hydroxyl Radical + dGTP => 7,8-dihydro-8-oxo-2′-dGTP + H2O in the plastid. dgtp:oh_rad, no gene assigned.
- 2 Hydroxyl Radical + GTP => 7,8-dihydro-8-oxoguanosine 5-triphosphate + H2O in the mitochondrion. gtp:oh_rad, no gene assigned.
- 2 Hydroxyl Radical + GTP => 7,8-dihydro-8-oxoguanosine 5-triphosphate + H2O in the plastid. gtp:oh_rad, no gene assigned.
- GMP + Hydroxyl Radical <=> Guanosine 5-monophosphate OH-adduct in the plastid. gmp:oh_rad, no gene assigned.
- Carbonate anion radical + SUPER-OXIDE + H+ => OXYGEN-MOLECULE + H2CO3 in the cytoplasm. co3_r:o2s, no gene assigned.
- Carbonate anion radical + Nitric Oxide + Hydroxide Ion => H2CO3 + Nitrite in the cytoplasm. co3_r:no, no gene assigned.
- H+ [cytoplasm] + Nitrite [cytoplasm] => Nitrite [plastid] + H+ [plastid]. NITRITE_pc, no gene assigned.
- HYDROGEN-PEROXIDE + Nitric Oxide => Hydroxyl Radical + HNO2 in the cytoplasm. h2o2:no, no gene assigned.
- Hydroxyl Radical [cytoplasm] => Hydroxyl radical [cell]. HYDROXYL radical cytosolic demand, no gene assigned.
- H2S [plastid] => Hydrogen Sulfide [cell]. Hydrogen sulfide plastid demand, no gene assigned.
- H2S [mitochondrion] => Hydrogen Sulfide [cell]. Hydrogen sulfide mitochondrial demand, no gene assigned.
- Nitric oxide [mitochondrion] => Nitric oxide [cell]. Nitric oxide mitochondrial demand, no gene assigned.
- Nitric oxide [peroxisome] => Nitric oxide [cell]. Nitric oxide peroxisomal demand, no gene assigned.
- Nitric oxide [plastid] => Nitric oxide [cell]. Nitric oxide plastid demand, no gene assigned.
- Nitric Oxide [cytoplasm] => Nitric oxide [cell]. Nitric oxide cytosolic demand, no gene assigned.
- nitric oxide [nucleus] => Nitric oxide [cell]. Nitric oxide nucleus demand, no gene assigned.
- Nitrogen Dioxide Radical [mitochondrion] => Nitrogen Dioxide Radical [cell]. Nitrogen dioxide radical mitochondrial demand, no gene assigned.
- Nitrogen Dioxide Radical [cytoplasm] => Nitrogen Dioxide Radical [cell]. Nitrogen dioxide radical cytosolic demand, no gene assigned.
- HYDROGEN-PEROXIDE [plastid] => Hydrogen peroxide [cell]. HYDROGEN PEROXIDE plastid demand, no gene assigned.
- HYDROGEN-PEROXIDE [nucleus] => Hydrogen peroxide [cell]. HYDROGEN PEROXIDE nucleus demand, no gene assigned.
- HYDROGEN-PEROXIDE [Golgi apparatus] => Hydrogen peroxide [cell]. HYDROGEN PEROXIDE glyoxysome demand, no gene assigned.
- HYDROGEN-PEROXIDE [mitochondrion] => Hydrogen peroxide [cell]. HYDROGEN PEROXIDE mitochondrial demand, no gene assigned.
- HYDROGEN-PEROXIDE [peroxisome] => Hydrogen peroxide [cell]. HYDROGEN PEROXIDE peroxisomal demand, no gene assigned.
- HYDROGEN-PEROXIDE [extracellular] => Hydrogen peroxide [cell]. HYDROGEN PEROXIDE extracellular demand, no gene assigned.
- HYDROGEN-PEROXIDE [cytoplasm] => Hydrogen peroxide [cell]. HYDROGEN PEROXIDE cytosolic transport, no gene assigned.
- HYDROGEN-PEROXIDE [vacuole] => Hydrogen peroxide [cell]. HYDROGEN PEROXIDE vacuolar demand, no gene assigned.
- Hydroxyl Radical [mitochondrion] => Hydroxyl radical [cell]. HYDROXYL radical mitochondrial demand, no gene assigned.
- Hydroxyl Radical [nucleus] => Hydroxyl radical [cell]. HYDROXYL radical nucleus demand, no gene assigned.
- Hydroxyl Radical [peroxisome] => Hydroxyl radical [cell]. HYDROXYL radical peroxisomal demand, no gene assigned.
- Hydroxyl Radical [vacuole] => Hydroxyl radical [cell]. HYDROXYL radical vacuolar demand, no gene assigned.
- Hydroxyl Radical [plastid] => Hydroxyl radical [cell]. HYDROXYL radical plastid demand, no gene assigned.
- SUPER-OXIDE [cytoplasm] => Super oxide anion [cell]. Superoxide cytosol demand, no gene assigned.
- SUPER-OXIDE [plastid] => Super oxide anion [cell]. Super oxide plastid demand, no gene assigned.
- SUPER-OXIDE [mitochondrion] => Super oxide anion [cell]. Superoxide mitochondrial demand, no gene assigned.
- SUPER-OXIDE [peroxisome] => Super oxide anion [cell]. Super oxide peroxisome demand, no gene assigned.
- SUPER-OXIDE [vacuole] => Super oxide anion [cell]. Super oxide vacuole demand, no gene assigned.
- SUPER-OXIDE [nucleus] => Super oxide anion [cell]. Super oxide nucleus demand, no gene assigned.
- OOH- [cytoplasm] => Peroxide [cell]. Peroxide cytosol demand, no gene assigned.
- Hydroperoxyl [peroxisome] => Peroxide [cell]. Peroxide peroxisome demand, no gene assigned.
- Sulfite [plastid] => Sulfite [cell]. Sulfite plastid demand, no gene assigned.
- Sulfite [mitochondrion] => Sulfite [cell]. Sulfite mitochondrial demand, no gene assigned.
- Sulfite [peroxisome] => Sulfite [cell]. Sulfite peroxisomal demand, no gene assigned.
- Sulfite [cytoplasm] => Sulfite [cell]. Sulfite cytosolic demand, no gene assigned.
- Hydrosulfide [mitochondrion] => Hydrosulfide ion [cell]. Hydrosulfide ion mitochondrial demand, no gene assigned.
- Carbonate anion radical [cytoplasm] => Carbonate anion radical [cell]. Carbonate anion radical demand, no gene assigned.
- Peroxynitrite [plastid] => Peroxynitrite [cell]. Peroxynitrite plastid demand, no gene assigned.
- Peroxynitrite [mitochondrion] => Peroxynitrite [cell]. Peroxynitrite mitochondrial demand, no gene assigned.
- Peroxynitrite [peroxisome] => Peroxynitrite [cell]. Peroxynitrite peroxisomal demand, no gene assigned.
- Peroxynitrite [cytoplasm] => Peroxynitrite [cell]. Peroxynitrite cytosolic demand, no gene assigned.
- Hydroperoxyl Radical [mitochondrion] => Peroxide radical [cell]. Peroxide radical mitochondrial demand, no gene assigned.
- Hydroperoxyl Radical [cytoplasm] => Peroxide radical [cell]. Peroxide radical cytosolic demand, no gene assigned.
- Hydroperoxyl Radical [plastid] => Peroxide radical [cell]. Peroxide radical plastid demand, no gene assigned.
- H+ [vacuole] + L-Asparagine [vacuole] => H+ [cytoplasm] + L-Asparagine [cytoplasm]. ASN_PROTON_rev_vc, no gene assigned.
- H+ [vacuole] + L-Asparagine [cytoplasm] => L-Asparagine [vacuole] + H+ [cytoplasm]. ASN_PROTON_vc, no gene assigned.
- H+ [vacuole] + FRU [cytoplasm] => FRU [vacuole] + H+ [cytoplasm]. FRU_PROTON_rev_vc, no gene assigned.
- FRU [vacuole] => FRU [cytoplasm]. FRU_vc, no gene assigned.
- FRU [cytoplasm] => Fructose [extracellular]. Fructose transport, no gene assigned.
- H+ [vacuole] + L-ALPHA-ALANINE [vacuole] => H+ [cytoplasm] + L-ALPHA-ALANINE [cytoplasm]. L_ALPHA_ALANINE_PROTON_rev_vc, no gene assigned.
- H+ [vacuole] + L-ALPHA-ALANINE [cytoplasm] => H+ [cytoplasm] + L-ALPHA-ALANINE [vacuole]. L_ALPHA_ALANINE_PROTON_vc, no gene assigned.
- H+ [vacuole] + Sucrose [vacuole] => H+ [cytoplasm] + Sucrose [cytoplasm]. SUCROSE_PROTON_rev_vc, no gene assigned.
- H+ [vacuole] + Sucrose [cytoplasm] => H+ [cytoplasm] + Sucrose [vacuole]. SUCROSE_PROTON_vc, no gene assigned.
- Sucrose [cytoplasm] => Sucrose [extracellular]. Sucrose transport, no gene assigned.
- H+ [extracellular] + Sucrose [extracellular] => Sucrose [cytoplasm] + H+ [cytoplasm]. Sucrose_ec, no gene assigned.
- Sucrose + H2O => beta-D-Glucose + Fructose in the extracellular. Extracellular invertase, no gene assigned.